# Sulfur cycle - Deinococcus metallilatus
KEGG pathway dmb01320
Organism: Deinococcus metallilatus (Prokaryotes > Bacteria > Deinococcota > Deinococcus)
Genes are placed on KEGG's reference pathway by orthology. The organism may not use every step.
Class: Pathway map

## Assimilatory sulfate reduction, sulfate => H2S (module M00176, complete in this genome)
Step 1: Sulfate => Adenylyl sulfate. ATP + Sulfate <=> Diphosphate + Adenylyl sulfate (R00529, EC 2.7.7.4). Catalysed by sulfate adenylyltransferase: sat (E5F05_11065).
Step 2: Adenylyl sulfate => 3'-Phosphoadenylyl sulfate. ATP + Adenylyl sulfate <=> ADP + 3'-Phosphoadenylyl sulfate (R00509, EC 2.7.1.25). Catalysed by adenylylsulfate kinase: cysC (E5F05_11075).
Step 3: 3'-Phosphoadenylyl sulfate => Sulfite. Thioredoxin + 3'-Phosphoadenylyl sulfate <=> Thioredoxin disulfide + Sulfite + Adenosine 3',5'-bisphosphate (R02021, EC 1.8.4.8). Catalysed by phosphoadenosine phosphosulfate reductase: E5F05_11070.
Step 4: Sulfite => Hydrogen sulfide. Hydrogen sulfide + 6 Oxidized ferredoxin + 3 H2O <=> Sulfite + 6 Reduced ferredoxin + 6 H+ (R00859, EC 1.8.7.1). Catalysed by sulfite reductase (ferredoxin): E5F05_11080.

## Further reactions
Hydrogen sulfide => L-Cysteine. O-Acetyl-L-serine + Hydrogen sulfide <=> L-Cysteine + Acetate (R00897, EC 2.5.1.47). Catalysed by cysteine synthase: cysK (E5F05_09815).

## Modules complete in this genome
Assimilatory sulfate reduction, sulfate => H2S (M00176)
